(+DemandPHBrxns)_Model (EnuhBlaise/Halomonas-elongata-Genome-Scale-Model): Glycine, serine and threonine metabolism
Organism: an organism or community that the file does not name
7 reactions and 6 genes.
The model file names no subsystems; reactions are grouped by the subsystem or pathway that their identifiers have in BiGG, VMH, KEGG or MetaCyc, so a group may be only a fragment of its pathway.

- Betaine aldehyde + H2O + NAD+ -> Glycine betaine + 2 H+ + NADH in the cytosol. Betaine-aldehyde dehydrogenase (EC 1.2.1.8), encoded by fig_6666666_879901_peg_3736 or fig_6666666_879901_peg_580.
- Glycine betaine + L-Homocysteine -> L-Methionine + N,N-Dimethylglycine in the cytosol. Betaine-homocysteine S-methyltransferase (EC 2.1.1.5), no gene assigned.
- FAD + H2O + N,N-Dimethylglycine <-> FADH2 + Formaldehyde + Sarcosine in the cytosol. DMGDH, no gene assigned.
- Glycine + H+ + Lipoylprotein -> CO2 + S Aminomethyldihydrolipoylprotein in the cytosol. Glycine-cleavage complex (EC 1.4.4.2), encoded by fig_6666666_879901_peg_1917.
- NAD+ + Dihydrolipoyl carrier protein LarG -> H+ + NADH + Lipoyl carrier protein LarG in the cytosol. Dihydrolipoamide dehydrogenase, encoded by fig_6666666_879901_peg_3573.
- 2-Oxobutanoate + CoA + NAD+ -> CO2 + NADH + Propanoyl-CoA in the cytosol. 2-Oxobutanoate dehydrogenase, cytosolic, encoded by fig_6666666_879901_peg_3899 or (fig_6666666_879901_peg_3573 and fig_6666666_879901_peg_3899).
- L-Serine -> H+ + Pyruvate + Ammonia in the cytosol. SER AL (EC 4.3.1.19), encoded by fig_6666666_879901_peg_732.

Genes: fig_6666666_879901_peg_3736, fig_6666666_879901_peg_580, fig_6666666_879901_peg_1917, fig_6666666_879901_peg_3573, fig_6666666_879901_peg_3899, fig_6666666_879901_peg_732